Growth in Saccharomyces cerevisiae S288C
Subsystem of Model Exported from COBRA Toolbox (hongzhonglu/yeast_GEM_multi_omics_analysis), a genome-scale metabolic model of Saccharomyces cerevisiae S288C. It holds 9 reactions.

1. lipid pseudoreaction - merge
   lipid backbone + lipid chain → lipid  (cytoplasm)
   Note: pseudo-reaction part of the SLIMEr formalism (PR #112); units in mg/gDWh

2. biomass pseudoreaction
   55.3 ATP + 55.3 H2O + lipid + protein + carbohydrate + RNA + DNA + cofactor + ion → 55.3 ADP + biomass + 55.3 H+ + 55.3 phosphate  (cytoplasm)

3. non-growth associated maintenance reaction
   ATP + H2O → ADP + H+ + phosphate  (cytoplasm)

4. protein pseudoreaction
   0.527012 Ala-tRNA(Ala) + 0.184592 Arg-tRNA(Arg) + 0.11682 Asn-tRNA(Asn) + 0.341731 Asp-tRNA(Asp) + 0.00758126 Cys-tRNA(Cys) + 0.12107 Gln-tRNA(Gln) + 0.34667 Glu-tRNA(Glu) + 0.333575 Gly-tRNA(Gly) + 0.0761572 His-tRNA(His) + 0.22135 Ile-tRNA(Ile) + 0.340467 Leu-tRNA(Leu) + 0.328751 Lys-tRNA(Lys) + 0.0582379 Met-tRNA(Met) + 0.153808 Phe-tRNA(Phe) + 0.189187 Pro-tRNA(Pro) + 0.212964 Ser-tRNA(Ser) + 0.219857 Thr-tRNA(Thr) + 0.0326224 Trp-tRNA(Trp) + 0.117165 Tyr-tRNA(Tyr) + 0.30394 Val-tRNA(Val) → 0.527012 tRNA(Ala) + 0.184592 tRNA(Arg) + 0.11682 tRNA(Asn) + 0.341731 tRNA(Asp) + 0.00758126 tRNA(Cys) + 0.12107 tRNA(Gln) + 0.34667 tRNA(Glu) + 0.333575 tRNA(Gly) + 0.0761572 tRNA(His) + 0.22135 tRNA(Ile) + 0.340467 tRNA(Leu) + 0.328751 tRNA(Lys) + 0.0582379 tRNA(Met) + 0.153808 tRNA(Phe) + 0.189187 tRNA(Pro) + 0.212964 tRNA(Ser) + 0.219857 tRNA(Thr) + 0.0326224 tRNA(Trp) + 0.117165 tRNA(Tyr) + 0.30394 tRNA(Val) + protein  (cytoplasm)

5. carbohydrate pseudoreaction
   0.748515 (1->3)-beta-D-glucan + 0.250092 (1->6)-beta-D-glucan + 0.361415 glycogen + 0.71094 mannan + 0.138276 trehalose → carbohydrate  (cytoplasm)

6. RNA pseudoreaction
   0.0445348 AMP + 0.0432762 CMP + 0.0445348 GMP + 0.0579921 UMP → RNA  (cytoplasm)

7. DNA pseudoreaction
   0.0036 dAMP + 0.0024 dCMP + 0.0024 dGMP + 0.0036 dTMP → DNA  (cytoplasm)

8. cofactor pseudoreaction
   0.00019 coenzyme A + 1e-05 FAD + 0.00265 NAD + 0.00015 NADH + 0.00057 NADP(+) + 0.0027 NADPH + 0.00099 riboflavin + 1.2e-06 TDP + 6.34e-05 THF + 1e-06 heme a → cofactor  (cytoplasm)
   Note: added for BiomassUpdate (PR #174)

9. ion pseudoreaction
   3.04e-05 iron(2+) + 0.00363 potassium + 0.00397 sodium + 0.02 sulphate + 0.00129 chloride + 0.00273 Mn(2+) + 0.000748 Zn(2+) + 0.000217 Ca(2+) + 0.00124254 Mg(2+) + 0.000659 Cu2(+) → ion  (cytoplasm)
   Note: added for BiomassUpdate (PR #174)